Drug metabolism in Homo sapiens (part 3 of 4)
Subsystem of blankName (QuantitativeBiology/ai-hackathon-humangem), a genome-scale metabolic model of Homo sapiens. It holds 572 reactions and 55 genes.

288. 2HATVLACGLUCitr (MAR12885)
   2-hydroxy-atorvastatin-lactone-glucuronide [endoplasmic reticulum] <-> 2-hydroxy-atorvastatin-lactone-glucuronide [cytosol]

289. efflux of 2-hydroxy-atorvastatin-lactone-glucuronide into bile (MAR12348)
   ATP [cytosol] + H2O [cytosol] + 2-hydroxy-atorvastatin-lactone-glucuronide [cytosol] -> ADP [cytosol] + H+ [cytosol] + Pi [cytosol] + 2-hydroxy-atorvastatin-lactone-glucuronide [extracellular]
   Genes: ABCC2 or ABCB1
   Evidence: PMID 17470524, 16258024

290. oxidation of atorvastatin lactone to 4-hydroxy-atorvastatin-lactone in hepatocytes (MAR12397), EC 1.14.13.-, 1.14.14.1
   H+ + NADPH + O2 + atorvastatin-lactone -> H2O + NADP+ + 4-hydroxy-atorvastatin-lactone / para-hydroxy-atorvastatin lactone  (endoplasmic reticulum)
   Genes: CYP3A5 or CYP3A4
   Evidence: PMID 14531725, 9804052, 12036392, 15998357, 16388406, 18720283

291. 4HATVLACitr (MAR12905)
   4-hydroxy-atorvastatin-lactone / para-hydroxy-atorvastatin lactone [endoplasmic reticulum] <-> 4-hydroxy-atorvastatin-lactone / para-hydroxy-atorvastatin lactone [cytosol]

292. conversion of 4-hydroxy-atorvastatin-lactone to its acid form in hepatocytes (MAR12393), EC 3.1.1.2
   H2O + 4-hydroxy-atorvastatin-lactone / para-hydroxy-atorvastatin lactone -> H+ + 4-hydroxy-atorvastatin-acid / para-hydroxy-atorvastatin acid  (cytosol)
   Genes: PON3
   Evidence: PMID 11038166, 14531725, 11950779

293. efflux of 4-hydroxy-atorvastatin-acid into bile (MAR12394)
   ATP [cytosol] + H2O [cytosol] + 4-hydroxy-atorvastatin-acid / para-hydroxy-atorvastatin acid [cytosol] -> ADP [cytosol] + H+ [cytosol] + Pi [cytosol] + 4-hydroxy-atorvastatin-acid / para-hydroxy-atorvastatin acid [extracellular]
   Genes: ABCC2 or ABCB1
   Evidence: PMID 17470524, 16258024

294. efflux of 4-hydroxy-atorvastatin-acid into portal blood (MAR12395)
   4-hydroxy-atorvastatin-acid / para-hydroxy-atorvastatin acid [cytosol] <-> 4-hydroxy-atorvastatin-acid / para-hydroxy-atorvastatin acid [extracellular]
   Evidence: PMID 14531725, 9804052, 12036392, 18720283

295. conversion of 4-hydroxy-atorvastatin-lactone to its acid form in hepatocytes (MAR12398)
   ATP + 4-hydroxy-atorvastatin-acid / para-hydroxy-atorvastatin acid -> AMP + PPi + 4-hydroxy-atorvastatin-lactone / para-hydroxy-atorvastatin lactone  (cytosol)
   Evidence: PMID 11038166, 14531725, 11950779

296. efflux of 4-hydroxy-atorvastatin-lactone into bile (MAR12399)
   ATP [cytosol] + H2O [cytosol] + 4-hydroxy-atorvastatin-lactone / para-hydroxy-atorvastatin lactone [cytosol] -> ADP [cytosol] + H+ [cytosol] + Pi [cytosol] + 4-hydroxy-atorvastatin-lactone / para-hydroxy-atorvastatin lactone [extracellular]
   Genes: ABCC2 or ABCB1
   Evidence: PMID 17470524, 16258024

297. efflux of 4-hydroxy-atorvastatin-lactone into portal blood (MAR12400)
   4-hydroxy-atorvastatin-lactone / para-hydroxy-atorvastatin lactone [cytosol] <-> 4-hydroxy-atorvastatin-lactone / para-hydroxy-atorvastatin lactone [extracellular]
   Evidence: PMID 14531725, 9804052, 12036392, 18720283

298. 4HATVACIDitr (MAR12904)
   4-hydroxy-atorvastatin-acid / para-hydroxy-atorvastatin acid [endoplasmic reticulum] <-> 4-hydroxy-atorvastatin-acid / para-hydroxy-atorvastatin acid [cytosol]

299. glucuronidation of atorvastatin lactone to atorvastain lactone ether glucuronide (G3) in hepatocytes (MAR12517), EC 2.4.1.17
   UDP-glucuronate + atorvastatin-lactone -> H+ + UDP + atorvastatin-lactone-ether-glucuronide / G3  (endoplasmic reticulum)
   Genes: UGT2B7 or UGT1A1 or UGT1A8 or UGT1A3 or UGT1A4
   Evidence: PMID 17470524

300. spontaneous conversion of atorvastain lactone ether glucuronide (G3) to atorvastatin-lactone in hepatocytes (MAR12521)
   H2O + atorvastatin-lactone-ether-glucuronide / G3 -> glucuronate + atorvastatin-lactone  (endoplasmic reticulum)
   Evidence: PMID 17470524

301. ATVACIDitr (MAR13009)
   atorvastatin-acid [cytosol] <-> atorvastatin-acid [endoplasmic reticulum]

302. oxidation of atorvastatin acid to 2-hydroxy-atorvastatin-acid in hepatocytes (MAR12342), EC 1.14.13.-, 1.14.14.1
   H+ + NADPH + O2 + atorvastatin-acid -> H2O + NADP+ + 2-hydroxy-atorvastatin-acid / ortho-hydroxy-atorvastatin acid  (endoplasmic reticulum)
   Genes: CYP3A5 or CYP2C8 or CYP3A4
   Evidence: PMID 14531725, 9804052, 12036392, 15998357, 16388406, 18720283

303. glucuronidation of 2-hydroxy-atorvastatin-acid in hepatocytes (MAR12340), EC 2.4.1.17
   UDP-glucuronate + 2-hydroxy-atorvastatin-acid / ortho-hydroxy-atorvastatin acid -> UDP + 2-hydroxy-atorvastatin-acyl-glucuronide  (endoplasmic reticulum)
   Genes: UGT1A3 or UGT1A4
   Evidence: PMID 17470524, 16258024

304. 2HATVACIDGLUCitr (MAR12884)
   2-hydroxy-atorvastatin-acyl-glucuronide [endoplasmic reticulum] <-> 2-hydroxy-atorvastatin-acyl-glucuronide [cytosol]

305. efflux of 2-hydroxy-atorvastatin-acyl-glucuronide into bile (MAR12341)
   ATP [cytosol] + H2O [cytosol] + 2-hydroxy-atorvastatin-acyl-glucuronide [cytosol] -> ADP [cytosol] + H+ [cytosol] + Pi [cytosol] + 2-hydroxy-atorvastatin-acyl-glucuronide [extracellular]
   Genes: ABCC2 or ABCB1
   Evidence: PMID 17470524, 16258024

306. 2HATVACIDitr (MAR13026)
   2-hydroxy-atorvastatin-acid / ortho-hydroxy-atorvastatin acid [endoplasmic reticulum] <-> 2-hydroxy-atorvastatin-acid / ortho-hydroxy-atorvastatin acid [cytosol]

307. conversion of 2-hydroxy-atorvastatin-acid to its lactone form in hepatocytes (MAR12339)
   ATP + 2-hydroxy-atorvastatin-acid / ortho-hydroxy-atorvastatin acid -> AMP + PPi + 2-hydroxy-atorvastatin-lactone / ortho-hydroxy-atorvastatin lactone  (cytosol)
   Evidence: PMID 11038166, 14531725, 11950779

308. conversion of 2-hydroxy-atorvastatin-lactone to its acid form in hepatocytes (MAR12343), EC 3.1.1.2
   H2O + 2-hydroxy-atorvastatin-lactone / ortho-hydroxy-atorvastatin lactone -> H+ + 2-hydroxy-atorvastatin-acid / ortho-hydroxy-atorvastatin acid  (cytosol)
   Genes: PON3
   Evidence: PMID 11038166, 14531725, 11950779

309. efflux of 2-hydroxy-atorvastatin-acid into bile (MAR12344)
   ATP [cytosol] + H2O [cytosol] + 2-hydroxy-atorvastatin-acid / ortho-hydroxy-atorvastatin acid [cytosol] -> ADP [cytosol] + H+ [cytosol] + Pi [cytosol] + 2-hydroxy-atorvastatin-acid / ortho-hydroxy-atorvastatin acid [extracellular]
   Genes: ABCC2 or ABCB1
   Evidence: PMID 17470524, 16258024

310. efflux of 2-hydroxy-atorvastatin-acid into portal blood (MAR12345)
   2-hydroxy-atorvastatin-acid / ortho-hydroxy-atorvastatin acid [cytosol] <-> 2-hydroxy-atorvastatin-acid / ortho-hydroxy-atorvastatin acid [extracellular]
   Evidence: PMID 14531725, 9804052, 12036392, 18720283

311. efflux of 2-hydroxy-atorvastatin-lactone into bile (MAR12350)
   ATP [cytosol] + H2O [cytosol] + 2-hydroxy-atorvastatin-lactone / ortho-hydroxy-atorvastatin lactone [cytosol] -> ADP [cytosol] + H+ [cytosol] + Pi [cytosol] + 2-hydroxy-atorvastatin-lactone / ortho-hydroxy-atorvastatin lactone [extracellular]
   Genes: ABCC2 or ABCB1
   Evidence: PMID 17470524, 16258024

312. efflux of 2-hydroxy-atorvastatin-lactone into portal blood (MAR12351)
   2-hydroxy-atorvastatin-lactone / ortho-hydroxy-atorvastatin lactone [cytosol] <-> 2-hydroxy-atorvastatin-lactone / ortho-hydroxy-atorvastatin lactone [extracellular]
   Evidence: PMID 14531725, 9804052, 12036392, 18720283

313. oxidation of atorvastatin acid to 4-hydroxy-atorvastatin-acid in hepatocytes (MAR12392), EC 1.14.13.-, 1.14.14.1
   H+ + NADPH + O2 + atorvastatin-acid -> H2O + NADP+ + 4-hydroxy-atorvastatin-acid / para-hydroxy-atorvastatin acid  (endoplasmic reticulum)
   Genes: CYP3A5 or CYP2C8 or CYP3A4
   Evidence: PMID 14531725, 9804052, 12036392, 15998357, 16388406, 18720283

314. glucuronidation of atorvastatin to atorvastatin acyl glucuronide (G2) in hepatocytes (MAR12515), EC 2.4.1.17
   UDP-glucuronate + atorvastatin-acid -> UDP + atorvastatin-acyl-glucuronide / G2  (endoplasmic reticulum)
   Genes: UGT2B7 or UGT1A1 or UGT1A8 or UGT1A3 or UGT1A4
   Evidence: PMID 17470524

315. spontaneous conversion of glucuronide (G2) to lactone form of atorvastatin (MAR12519)
   atorvastatin-acyl-glucuronide / G2 -> glucuronate + atorvastatin-lactone  (endoplasmic reticulum)
   Evidence: PMID 17470524

316. glucuronidation of atorvastatin to atorvastatin ether glucuronide (G1) in hepatocytes (MAR12516), EC 2.4.1.17
   2 UDP-glucuronate + atorvastatin-acid -> 2 H+ + 2 UDP + atorvastatin-ether-glucuronide -G1  (endoplasmic reticulum)
   Genes: UGT1A9 or UGT1A3 or UGT1A4
   Evidence: PMID 17470524

317. spontaneous conversion of atorvastatin ether glucuronide (G1) to atorvastatin-acid (MAR12512)
   2 H2O + atorvastatin-ether-glucuronide -G1 -> 2 glucuronate + atorvastatin-acid  (endoplasmic reticulum)
   Evidence: PMID 17470524

318. uptake of torasemide into hepatocytes via OAT1 (MAR12867)
   AKG [cytosol] + Na+ [extracellular] + Torasemide [extracellular] <-> AKG [extracellular] + Na+ [cytosol] + Torasemide [cytosol]
   Genes: SLC22A6
   Evidence: PMID 15039295, 16934049, 15592327, 10919840

319. uptake of torasemide into enterocytes via diffusion (MAR12868)
   Torasemide [extracellular] <-> Torasemide [cytosol]

320. TMDitr (MAR12986)
   Torasemide [cytosol] <-> Torasemide [endoplasmic reticulum]

321. tolyl methylhydroxylation of torasemide in hepatocytes (MAR12860), EC 1.14.13.-
   H+ + NADPH + O2 + Torasemide -> H2O + NADP+ + Torasemide-M1  (endoplasmic reticulum)
   Genes: CYP2C9
   Evidence: PMID 7891318, 9474471, 15592327, 16969365, 19442083

322. oxidation of torasemide-M1 to M5 in hepatocytes (MAR12864), EC 1.14.13.-
   O2 + Torasemide-M1 -> H+ + H2O + Torasemide-M5  (endoplasmic reticulum)
   Genes: CYP2C9
   Evidence: PMID 7891318, 9474471, 15592327, 16969365, 19442083

323. TMDM5itr (MAR12989)
   Torasemide-M5 [cytosol] <-> Torasemide-M5 [endoplasmic reticulum]

324. TMDM1itr (MAR12987)
   Torasemide-M1 [endoplasmic reticulum] <-> Torasemide-M1 [cytosol]

325. hydroxylation of torasemide to torasemide-M3 in hepatocytes (MAR12862)
   H+ + NADPH + O2 + Torasemide -> H2O + NADP+ + Torasemide-M3  (endoplasmic reticulum)
   Evidence: PMID 7891318, 9474471, 15592327, 16969365, 19442083

326. TMDM3itr (MAR12988)
   Torasemide-M3 [cytosol] <-> Torasemide-M3 [endoplasmic reticulum]

327. efflux of losartan by P-gp from the enterocytes into lumen (MAR12760), EC 3.6.3.44
   ATP [cytosol] + H2O [cytosol] + Losartan [cytosol] -> ADP [cytosol] + H+ [cytosol] + Pi [cytosol] + Losartan [extracellular]
   Genes: ABCB1
   Evidence: PMID 20103563

328. uptake of losartan via diffusion into enterocytes (MAR12773)
   Losartan [extracellular] <-> Losartan [cytosol]
   Evidence: PMID 10725273, 18824524

329. LSTNitr (MAR12959)
   Losartan [cytosol] <-> Losartan [endoplasmic reticulum]

330. oxidation of losartan to active metabolite EXP3174 (M6) in hepatocytes (MAR12756), EC 1.14.13.-
   O2 + Losartan -> H+ + H2O + Losartan-E3174/ losartan-M6  (endoplasmic reticulum)
   Genes: CYP2C9 or CYP3A4
   Evidence: PMID 16029066, 7736913, 1352222, 8529329, 7736926, 11408373

331. glucuronidation of losartan-M6 to losartan-M4 in hepatocytes (MAR12765)
   UDP-glucuronate + Losartan-E3174/ losartan-M6 -> UDP + Losartan-M4 (glucuronide derivative)  (endoplasmic reticulum)
   Evidence: PMID 16029066, 1352222, 18378273

332. LSTNM4itr (MAR12962)
   Losartan-M4 (glucuronide derivative) [cytosol] <-> Losartan-M4 (glucuronide derivative) [endoplasmic reticulum]

333. LST4EXPitr (MAR13016)
   Losartan-E3174/ losartan-M6 [endoplasmic reticulum] <-> Losartan-E3174/ losartan-M6 [cytosol]

334. formation of losartan-N1-glucuronide in hepatocytes (MAR12758), EC 2.4.1.17
   UDP-glucuronate + Losartan -> UDP + Losartan-N1-glucuronide  (endoplasmic reticulum)
   Genes: UGT1A10
   Evidence: PMID 18378273

335. LSTN1GLUCitr (MAR12958)
   Losartan-N1-glucuronide [cytosol] <-> Losartan-N1-glucuronide [endoplasmic reticulum]

336. oxidation of losartan to Losartan-M1 in hepatocytes (MAR12761), EC 1.14.13.-
   H+ + NADPH + O2 + Losartan -> H2O + NADP+ + Losartan-M1  (endoplasmic reticulum)
   Genes: CYP2C9 or CYP3A4
   Evidence: PMID 16029066, 1352222, 18378273

337. LSTNM1itr (MAR12960)
   Losartan-M1 [cytosol] <-> Losartan-M1 [endoplasmic reticulum]

338. oxidation of losartan to Losartan-M2 in hepatocytes (MAR12763), EC 1.14.13.-
   H+ + NADPH + O2 + Losartan -> H2O + NADP+ + Losartan-M2  (endoplasmic reticulum)
   Genes: CYP2C9 or CYP3A4
   Evidence: PMID 16029066, 1352222, 18378273

339. LSTNM2itr (MAR12961)
   Losartan-M2 [cytosol] <-> Losartan-M2 [endoplasmic reticulum]

340. oxidation of losartan to Losartan-M5 in hepatocytes (MAR12767), EC 1.14.13.-
   H+ + NADPH + O2 + Losartan -> H2O + NADP+ + Losartan-M5  (endoplasmic reticulum)
   Genes: CYP2C9 or CYP3A4
   Evidence: PMID 16029066, 1352222, 18378273

341. LSTNM5itr (MAR12963)
   Losartan-M5 [cytosol] <-> Losartan-M5 [endoplasmic reticulum]

342. glucuronidation of losartan to losartan-M7/Losartan-N2-glucuronide in hepatocytes (MAR12770), EC 2.4.1.17
   UDP-glucuronate + Losartan -> UDP + Losartan-N2-glucuronide / Losartan-M7  (endoplasmic reticulum)
   Genes: UGT2B7 or UGT2B17 or UGT1A9 or UGT1A1 or UGT1A8 or UGT1A10 or UGT1A3 or UGT1A7 or UGT1A4
   Evidence: PMID 16029066, 1352222, 18378273

343. LSTNM7itr (MAR12964)
   Losartan-N2-glucuronide / Losartan-M7 [endoplasmic reticulum] <-> Losartan-N2-glucuronide / Losartan-M7 [cytosol]

344. uptake of Losartan-N2-glucuronide / Losartan-M7 into hepatocytes via diffusion (MAR12769)
   Losartan-N2-glucuronide / Losartan-M7 [extracellular] <-> Losartan-N2-glucuronide / Losartan-M7 [cytosol]
   Evidence: PMID 16029066

345. efflux of Losartan-N1-glucuronide into hepatic vein (MAR12759)
   Losartan-N1-glucuronide [cytosol] <-> Losartan-N1-glucuronide [extracellular]
   Evidence: PMID 9918907, 16029066, 9518174, 1352222

346. efflux of Losartan-M1 into hepatic vein (MAR12762)
   Losartan-M1 [cytosol] <-> Losartan-M1 [extracellular]
   Evidence: PMID 9918907, 16029066, 9518174, 1352222

347. efflux of Losartan-M2 into hepatic vein (MAR12764)
   Losartan-M2 [cytosol] <-> Losartan-M2 [extracellular]
   Evidence: PMID 9918907, 16029066, 9518174, 1352222

348. efflux of Losartan-M4 (glucuronide derivative) into hepatic vein (MAR12766)
   Losartan-M4 (glucuronide derivative) [cytosol] <-> Losartan-M4 (glucuronide derivative) [extracellular]
   Evidence: PMID 9918907, 16029066, 9518174, 1352222

349. efflux of Losartan-M5 into hepatic vein (MAR12768)
   Losartan-M5 [cytosol] <-> Losartan-M5 [extracellular]
   Evidence: PMID 9918907, 16029066, 9518174, 1352222

350. efflux of N-desmethyl-rosuvastatin into bile (MAR12793)
   ATP [cytosol] + H2O [cytosol] + N-desmethyl-rosuvastatin [cytosol] -> ADP [cytosol] + H+ [cytosol] + Pi [cytosol] + N-desmethyl-rosuvastatin [extracellular]
   Genes: ABCG2
   Note: https://link.springer.com/chapter/10.1007/978-1-4419-0840-7_2

351. oxidation of nifepine to nitropyridine metabolite in hepatocytes (MAR12801)
   NADP+ + nifedipine -> H+ + NADPH + Nitropyridine metabolite of nifedipine  (cytosol)
   Evidence: PMID 3203042, 12814972, 3609112

352. exit of nitropyridine metabolite of nifedipine into portal vein (MAR12799)
   Nitropyridine metabolite of nifedipine [cytosol] <-> Nitropyridine metabolite of nifedipine [extracellular]
   Evidence: PMID 3203042

353. NFDNPYitr (MAR12971)
   Nitropyridine metabolite of nifedipine [cytosol] <-> Nitropyridine metabolite of nifedipine [endoplasmic reticulum]

354. demethylation of nitropyridine metabolite of nifedipine in hepatocytes (MAR12796)
   SAH + Nitropyridine metabolite of nifedipine -> SAM + acid metabolite of nifedipine  (endoplasmic reticulum)
   Evidence: PMID 3203042, 12814972, 3609112

355. oxidation of acid metabolite of nifedipine in hepatocytes (MAR12794), EC 1.14.13.-, 1.14.14.1
   H+ + NADPH + O2 + acid metabolite of nifedipine -> H2O + NADP+ + hydroxy metabolite of nifedipine  (endoplasmic reticulum)
   Genes: CYP3A5 or CYP3A4
   Evidence: PMID 3203042, 12814972, 3609112

356. NFDOHitr (MAR12972)
   hydroxy metabolite of nifedipine [endoplasmic reticulum] <-> hydroxy metabolite of nifedipine [cytosol]

357. lactonization of hydroxy metabolite of nifedipine in hepatocytes (MAR12797)
   H+ + hydroxy metabolite of nifedipine <-> H2O + lactone form of nifedipine  (cytosol)
   Evidence: PMID 3203042, 12814972, 3609112

358. exit of lactone form of nifedipine into portal vein (MAR12798)
   lactone form of nifedipine [cytosol] <-> lactone form of nifedipine [extracellular]
   Evidence: PMID 3203042

359. exit of hydroxy metabolite of nifedipine into portal vein (MAR12800)
   hydroxy metabolite of nifedipine [cytosol] <-> hydroxy metabolite of nifedipine [extracellular]
   Evidence: PMID 3203042

360. NFDACitr (MAR12999)
   acid metabolite of nifedipine [endoplasmic reticulum] <-> acid metabolite of nifedipine [cytosol]

361. exit of acid metabolite of nifedipine into portal vein (MAR12795)
   acid metabolite of nifedipine [cytosol] <-> acid metabolite of nifedipine [extracellular]
   Evidence: PMID 3203042

362. efflux of pitavastatin-M3 into bile (MAR12816)
   ATP [cytosol] + H2O [cytosol] + pitavastatin-M3 [cytosol] -> ADP [cytosol] + H+ [cytosol] + Pi [cytosol] + pitavastatin-M3 [extracellular]
   Genes: ABCG2
   Note: https://link.springer.com/chapter/10.1007/978-1-4419-0840-7_2

363. efflux of rosuvastatin-5S-lactone into bile (MAR12831)
   ATP [cytosol] + H2O [cytosol] + rosuvastatin-5S-lactone [cytosol] -> ADP [cytosol] + H+ [cytosol] + Pi [cytosol] + rosuvastatin-5S-lactone [extracellular]
   Genes: ABCG2
   Note: https://link.springer.com/chapter/10.1007/978-1-4419-0840-7_2

364. conversion of lactone to open acid form of rosuvastatin (MAR12832), EC 3.1.1.81
   2 H2O + rosuvastatin-5S-lactone -> 2 H+ + rosuvastatin  (cytosol)
   Genes: PON3
   Evidence: PMID 14693307, 11256847, 22108655, 11950779, 15801541

365. efflux of thiomethyl-sulphoxide-acetaminophen-glucuronide into hepatic vein (MAR12872)
   ATP [cytosol] + H2O [cytosol] + thiomethyl-sulphoxide-acetaminophen-glucuronide [cytosol] -> ADP [cytosol] + H+ [cytosol] + Pi [cytosol] + thiomethyl-sulphoxide-acetaminophen-glucuronide [extracellular]
   Evidence: PMID 1026559, 11215692

366. 3OHACMPitr (MAR12902)
   3-hydroxy-acetaminophen [cytosol] <-> 3-hydroxy-acetaminophen [endoplasmic reticulum]

367. AM1ACCSitr (MAR12929)
   AM1Ac (cyclosporine) [cytosol] <-> AM1Ac (cyclosporine) [endoplasmic reticulum]

368. AM1CGLCitr (MAR12933)
   AM1c-glucuronide (cyclosporine) [cytosol] <-> AM1c-glucuronide (cyclosporine) [endoplasmic reticulum]

369. EPOXTACitr (MAR12947)
   31-O-Desmethyl,19-Hydroxy,37, 39-Epoxy-tacrolimus [cytosol] <-> 31-O-Desmethyl,19-Hydroxy,37, 39-Epoxy-tacrolimus [endoplasmic reticulum]

370. FVSTETitr (MAR12950)
   des-isopropyl-dihydro-fluvastatin-tetranor [cytosol] <-> des-isopropyl-dihydro-fluvastatin-tetranor [endoplasmic reticulum]

371. glucuronidation of des-isopropyl-dihydro-fluvastatin-tetranor (MAR12721)
   UDP-glucuronate + des-isopropyl-dihydro-fluvastatin-tetranor -> H+ + UDP + des-isopropyl-dihydro-fluvastatin-tetranor-glucuronide  (endoplasmic reticulum)
   Evidence: PMID 8104114

372. FVSTETGLUitr (MAR12951)
   des-isopropyl-dihydro-fluvastatin-tetranor-glucuronide [cytosol] <-> des-isopropyl-dihydro-fluvastatin-tetranor-glucuronide [endoplasmic reticulum]

373. GTACMPitr (MAR12954)
   glucuronide-thiomethyl-acetaminophen conjugate [cytosol] <-> glucuronide-thiomethyl-acetaminophen conjugate [endoplasmic reticulum]

374. TSACMGLUCitr (MAR12990)
   thiomethyl-sulphoxide-acetaminophen-glucuronide [cytosol] <-> thiomethyl-sulphoxide-acetaminophen-glucuronide [endoplasmic reticulum]

375. H2O2itr (MAR13002)
   H2O2 [endoplasmic reticulum] <-> H2O2 [cytosol]

376. UDPRIBc (MAR13003)
   H2O + NAD+ + UDP-glucuronate -> CO2 + NADH + udp-ribose  (cytosol)

377. PAPSitr (MAR13005)
   PAPS [endoplasmic reticulum] <-> PAPS [cytosol]

378. sulphation of acetaminophen in hepatocytes (MAR12468), EC 2.8.2.1
   PAPS + acetaminophen/paracetamol -> H+ + PAP + sulphate-conjugate-acetaminophen  (cytosol)
   Genes: SULT1A1
   Evidence: PMID 2088871, 11535246, 9194521, 11215692

379. efflux of acetaminophen-sulphate into hepatic vein (MAR12850)
   ATP [cytosol] + H2O [cytosol] + sulphate-conjugate-acetaminophen [cytosol] -> ADP [cytosol] + H+ [cytosol] + Pi [cytosol] + sulphate-conjugate-acetaminophen [extracellular]
   Genes: ABCC3 or ABCC4
   Evidence: PMID 17640958

380. conjugation of cyclosporine with sulphate for excretion in hepatocytes (MAR12552)
   PAPS + cyclosporine -> H+ + PAP + cyclosporine-sulphate  (cytosol)
   Evidence: PMID 8361996

381. efflux of cyclosporine-sulphate into bile (MAR12553)
   ATP [cytosol] + H2O [cytosol] + cyclosporine-sulphate [cytosol] -> ADP [cytosol] + H+ [cytosol] + Pi [cytosol] + cyclosporine-sulphate [extracellular]
   Evidence: PMID 8361996, 8595701, 3276417, 1788988
   Note: https://link.springer.com/chapter/10.1007/978-1-4419-0840-7_2

382. efflux of cyclosporine-sulphate into hepatic vein (MAR12554)
   cyclosporine-sulphate [cytosol] <-> cyclosporine-sulphate [extracellular]
   Evidence: PMID 8361996, 8595701, 3276417, 1788988
   Note: https://link.springer.com/chapter/10.1007/978-1-4419-0840-7_2

383. sulphation of thiomethyl-acetaminophen conjugate in hepatocytes (MAR12848)
   PAPS + thiomethyl-conjugate-acetaminophen -> H+ + PAP + sulphate-conjugate of thiomethyl-acetaminophen  (cytosol)
   Evidence: PMID 1026559

384. efflux of sulphate-thiomethyl-acetaminophen conjugate into hepatic vein (MAR12849)
   ATP [cytosol] + H2O [cytosol] + sulphate-conjugate of thiomethyl-acetaminophen [cytosol] -> ADP [cytosol] + H+ [cytosol] + Pi [cytosol] + sulphate-conjugate of thiomethyl-acetaminophen [extracellular]
   Evidence: PMID 1026559, 11215692

385. sulphation of thiomethyl-sulphoxide-conjugate of acetaminophen in hepatocytes (MAR12874)
   PAPS + thiomethyl-sulphoxide-conjugate-acetaminophen -> H+ + PAP + thiomethyl-sulphoxide-acetaminophen-sulphate  (cytosol)
   Evidence: PMID 1026559

386. efflux of thiomethyl-sulphoxide-acetaminophen-sulphate into hepatic vein (MAR12875)
   ATP [cytosol] + H2O [cytosol] + thiomethyl-sulphoxide-acetaminophen-sulphate [cytosol] -> ADP [cytosol] + H+ [cytosol] + Pi [cytosol] + thiomethyl-sulphoxide-acetaminophen-sulphate [extracellular]
   Evidence: PMID 1026559, 11215692

387. oxidation of tacrolimus in hepatocytes (MAR12308), EC 1.14.13.-, 1.14.14.1
   H+ + NADPH + O2 + Tacrolimus -> H2O + NADP+ + 12-HT or M-VI, 12-hydroxy tacrolimus  (endoplasmic reticulum)
   Genes: CYP3A5 or CYP3A4
   Evidence: PMID 16501005, 12190331, 7536652, 1382896, 17965516

388. 12HTACRitr (MAR12876)
   12-HT or M-VI, 12-hydroxy tacrolimus [endoplasmic reticulum] <-> 12-HT or M-VI, 12-hydroxy tacrolimus [cytosol]

389. efflux of 12-hydroxy tacrolimus into intestinal lumen by ABC transporter (MAR12309)
   ATP [cytosol] + H2O [cytosol] + 12-HT or M-VI, 12-hydroxy tacrolimus [cytosol] -> ADP [cytosol] + H+ [cytosol] + Pi [cytosol] + 12-HT or M-VI, 12-hydroxy tacrolimus [extracellular]
   Evidence: PMID 12190331

390. exit of 12-hydroxy tacrolimus into portal blood (MAR12310)
   12-HT or M-VI, 12-hydroxy tacrolimus [cytosol] <-> 12-HT or M-VI, 12-hydroxy tacrolimus [extracellular]
   Evidence: PMID 12676880, 8732283, 12676880

391. demethylation of 13-O-desmethyl-tacrolimus to 13,31-O-Didesmethyl-tacrolimus in hepatocytes (MAR12311)
   H+ + SAH + 13-O-desmethyl tacrolimus, 13-DMT or M-I -> SAM + 13,31-O-Didesmethyl-tacrolimus  (endoplasmic reticulum)
   Evidence: PMID 12190331, 7536652, 17965516

392. 13HTACRitr (MAR12877)
   13,31-O-Didesmethyl-tacrolimus [endoplasmic reticulum] <-> 13,31-O-Didesmethyl-tacrolimus [cytosol]

393. efflux of 13,31-O-Didesmethyl-tacrolimus into bile (MAR12313)
   ATP [cytosol] + H2O [cytosol] + 13,31-O-Didesmethyl-tacrolimus [cytosol] -> ADP [cytosol] + H+ [cytosol] + Pi [cytosol] + 13,31-O-Didesmethyl-tacrolimus [extracellular]
   Evidence: PMID 10348790, 17965516, 12190331, 7534100

394. exit of 13,31-O-Didesmethyl-tacrolimus into hepatic vein (MAR12314)
   13,31-O-Didesmethyl-tacrolimus [cytosol] -> 13,31-O-Didesmethyl-tacrolimus [extracellular]
   Evidence: PMID 10348790, 17965516, 12190331, 7534100

395. demethylation of 31-O-desmethyl-tacrolimus to 13,31-O-Didesmethyl-tacrolimus in hepatocytes (MAR12312)
   H+ + SAH + 31-DMT or M-II, 31-O-desmethyl tacrolimus -> SAM + 13,31-O-Didesmethyl-tacrolimus  (endoplasmic reticulum)
   Evidence: PMID 12190331, 7536652, 17965516

396. demthylation of tacrolimus to 13-O-desmethyl tacrolimus in hepatocytes (MAR12315)
   H+ + SAH + Tacrolimus -> SAM + 13-O-desmethyl tacrolimus, 13-DMT or M-I  (endoplasmic reticulum)
   Evidence: PMID 16501005, 12190331, 7536652, 1382896

397. demthylation of 13-O-desmethyl tacrolimus to 13,15-O-didesmethyl tacrolimus in hepatocytes (MAR12322)
   H+ + SAH + 13-O-desmethyl tacrolimus, 13-DMT or M-I -> SAM + 13,15-O-didesmethyl tacrolimus  (endoplasmic reticulum)
   Evidence: PMID 16501005, 12190331, 7536652, 1382896

398. 1513TACRitr (MAR12879)
   13,15-O-didesmethyl tacrolimus [endoplasmic reticulum] <-> 13,15-O-didesmethyl tacrolimus [cytosol]

399. efflux of 13,15-O-didesmethyl tacrolimus into intestinal lumen by ABC transporter (MAR12323)
   ATP [cytosol] + H2O [cytosol] + 13,15-O-didesmethyl tacrolimus [cytosol] -> ADP [cytosol] + H+ [cytosol] + Pi [cytosol] + 13,15-O-didesmethyl tacrolimus [extracellular]
   Evidence: PMID 12190331

400. exit of 13,15-O-didesmethyl tacrolimus into portal blood (MAR12324)
   13,15-O-didesmethyl tacrolimus [cytosol] <-> 13,15-O-didesmethyl tacrolimus [extracellular]
   Evidence: PMID 12676880, 8732283, 12676880

401. 13DMTitr (MAR13007)
   13-O-desmethyl tacrolimus, 13-DMT or M-I [endoplasmic reticulum] <-> 13-O-desmethyl tacrolimus, 13-DMT or M-I [cytosol]

402. efflux of 13-O-desmethyl tacrolimus into intestinal lumen by ABC transporter (MAR12316)
   ATP [cytosol] + H2O [cytosol] + 13-O-desmethyl tacrolimus, 13-DMT or M-I [cytosol] -> ADP [cytosol] + H+ [cytosol] + Pi [cytosol] + 13-O-desmethyl tacrolimus, 13-DMT or M-I [extracellular]
   Evidence: PMID 12190331

403. exit of 13-O-desmethyl tacrolimus into portal blood (MAR12317)
   13-O-desmethyl tacrolimus, 13-DMT or M-I [cytosol] <-> 13-O-desmethyl tacrolimus, 13-DMT or M-I [extracellular]
   Evidence: PMID 12676880, 8732283, 12676880

404. oxidation of 4-OH-midazolam to 1,4-Dihydroxy-midazolam in hepatocytes (MAR12318), EC 1.14.13.-, 1.14.14.1
   H+ + NADPH + O2 + 4-OH-midazolam -> H2O + NADP+ + 1,4-Dihydroxy-midazolam  (endoplasmic reticulum)
   Genes: CYP3A5 or CYP3A4
   Evidence: PMID 8689807, 3196361, 8185679, 18256203, 17635335

405. 14HMDZitr (MAR12878)
   1,4-Dihydroxy-midazolam [endoplasmic reticulum] <-> 1,4-Dihydroxy-midazolam [cytosol]

406. efflux of 1,4-Dihydroxy-midazolam into hepatic vein (MAR12320)
   1,4-Dihydroxy-midazolam [cytosol] <-> 1,4-Dihydroxy-midazolam [extracellular]
   Evidence: PMID 18256203, 7199324

407. oxidation of 1-OH-midazolam to 1,4-Dihydroxy-midazolam in hepatocytes (MAR12319), EC 1.14.13.-, 1.14.14.1
   H+ + NADPH + O2 + 1'-OH-midazolam -> H2O + NADP+ + 1,4-Dihydroxy-midazolam  (endoplasmic reticulum)
   Genes: CYP3A5 or CYP3A4
   Evidence: PMID 8689807, 3196361, 8185679, 18256203, 17635335

408. demthylation of 15-O-desmethyl tacrolimus to 13,15-O-didesmethyl tacrolimus in hepatocytes (MAR12321)
   H+ + SAH + 15-DMT or M-III, 15-O-desmethyl tacrolimus -> SAM + 13,15-O-didesmethyl tacrolimus  (endoplasmic reticulum)
   Evidence: PMID 12190331, 7536652, 17965516

409. demethylation of 15-O-desmethyl tacrolimus to 15, 31-O-Didesmethyl-tacrolimus in hepatocytes (MAR12325)
   H+ + SAH + 15-DMT or M-III, 15-O-desmethyl tacrolimus -> SAM + 15,31-O-Didesmethyl-tacrolimus  (endoplasmic reticulum)
   Evidence: PMID 12190331, 7536652, 17965516

410. 1531TACRitr (MAR12880)
   15,31-O-Didesmethyl-tacrolimus [endoplasmic reticulum] <-> 15,31-O-Didesmethyl-tacrolimus [cytosol]

411. efflux of 15, 31-O-Didesmethyl-tacrolimus into bile (MAR12326)
   ATP [cytosol] + H2O [cytosol] + 15,31-O-Didesmethyl-tacrolimus [cytosol] -> ADP [cytosol] + H+ [cytosol] + Pi [cytosol] + 15,31-O-Didesmethyl-tacrolimus [extracellular]
   Evidence: PMID 10348790, 17965516, 12190331, 7534100

412. exit of 15, 31-O-Didesmethyl-tacrolimus into hepatic vein (MAR12327)
   15,31-O-Didesmethyl-tacrolimus [cytosol] -> 15,31-O-Didesmethyl-tacrolimus [extracellular]
   Evidence: PMID 10348790, 17965516, 12190331, 7534100

413. demethylation of 31-O-desmethyl tacrolimus to 15, 31-O-Didesmethyl-tacrolimus in hepatocytes (MAR12328)
   H+ + SAH + 31-DMT or M-II, 31-O-desmethyl tacrolimus -> SAM + 15,31-O-Didesmethyl-tacrolimus  (endoplasmic reticulum)
   Evidence: PMID 12190331, 7536652, 17965516

414. demethylation of tacrolimus to 15-O-desmethyl tacrolimus in hepatocytes (MAR12329)
   H+ + SAH + Tacrolimus -> SAM + 15-DMT or M-III, 15-O-desmethyl tacrolimus  (endoplasmic reticulum)
   Evidence: PMID 16501005, 12190331, 7536652, 1382896

415. 15DMTitr (MAR13008)
   15-DMT or M-III, 15-O-desmethyl tacrolimus [endoplasmic reticulum] <-> 15-DMT or M-III, 15-O-desmethyl tacrolimus [cytosol]

416. efflux of 15-O-desmethyl tacrolimus into intestinal lumen by ABC transporter (MAR12330)
   ATP [cytosol] + H2O [cytosol] + 15-DMT or M-III, 15-O-desmethyl tacrolimus [cytosol] -> ADP [cytosol] + H+ [cytosol] + Pi [cytosol] + 15-DMT or M-III, 15-O-desmethyl tacrolimus [extracellular]
   Evidence: PMID 12190331

417. exit of 15-O-desmethyl tacrolimus into portal blood (MAR12331)
   15-DMT or M-III, 15-O-desmethyl tacrolimus [cytosol] <-> 15-DMT or M-III, 15-O-desmethyl tacrolimus [extracellular]
   Evidence: PMID 12676880, 8732283, 12676880

418. glucuronidation of 1-OH-midazolam in enterocytes (MAR12335)
   UDP-glucuronate + 1'-OH-midazolam -> H+ + UDP + 1'-OH-midazolam-glucuronide  (endoplasmic reticulum)
   Genes: UGT2B4 or UGT2B7 or UGT1A4
   Evidence: PMID 17998299

419. oxidation of midazolam to 1-OH-midazolam in hepatocytes (MAR12337), EC 1.14.13.-, 1.14.14.1
   H+ + NADPH + O2 + Midazolam -> H2O + NADP+ + 1'-OH-midazolam  (endoplasmic reticulum)
   Genes: CYP3A5 or CYP3A4
   Evidence: PMID 8689807, 3196361, 8185679, 18256203, 17635335

420. 1OHMDZitr (MAR12997)
   1'-OH-midazolam [endoplasmic reticulum] <-> 1'-OH-midazolam [cytosol]

421. efflux of 1-OH-midazolam into portal blood (MAR12338)
   1'-OH-midazolam [cytosol] <-> 1'-OH-midazolam [extracellular]
   Evidence: PMID 17498391

422. demethylation of tacrolimus to 31-O-desmethyl tacrolimus in hepatocytes (MAR12357)
   H+ + SAH + Tacrolimus -> SAM + 31-DMT or M-II, 31-O-desmethyl tacrolimus  (endoplasmic reticulum)
   Evidence: PMID 16501005, 12190331, 7536652, 1382896

423. 31DMTitr (MAR13011)
   31-DMT or M-II, 31-O-desmethyl tacrolimus [endoplasmic reticulum] <-> 31-DMT or M-II, 31-O-desmethyl tacrolimus [cytosol]

424. efflux of 31-O-desmethyl tacrolimus into intestinal lumen by ABC transporter (MAR12358)
   ATP [cytosol] + H2O [cytosol] + 31-DMT or M-II, 31-O-desmethyl tacrolimus [cytosol] -> ADP [cytosol] + H+ [cytosol] + Pi [cytosol] + 31-DMT or M-II, 31-O-desmethyl tacrolimus [extracellular]
   Evidence: PMID 12190331

425. exit of 31-O-desmethyl tacrolimus into portal blood (MAR12359)
   31-DMT or M-II, 31-O-desmethyl tacrolimus [cytosol] <-> 31-DMT or M-II, 31-O-desmethyl tacrolimus [extracellular]
   Evidence: PMID 12676880, 8732283, 12676880

426. conversion of 3-hydroxy-lovastatin lactone to acid form (MAR12369), EC 3.1.1.2
   H2O + 3''-hydroxy-lovastatin lactone form -> H+ + 3''-hydroxy-lovastatin acid form  (cytosol)
   Genes: PON3
   Evidence: PMID 1929403